One subsystem of Generated by homology with MetaCyc database (JunGeng/Microbiota-D3), a genome-scale metabolic model of Coprococcus comes ATCC 27758: 3 reactions and 4 genes.

1. 2,3-dihydroxy-3-methylvalerate hydro-lyase;(R)-2,3-dihydroxy-3-methylpentanoate dehydratase;dihydroxy-acid dehydratase, EC 4.2.1.9
   (R)-2,3-dihydroxy-3-methylpentanoate → (S)-3-methyl-2-oxopentanoate + H2O  (system)
   Genes: ilvD or ilvD

2. branched-chain-amino-acid aminotransferase;isoleucine transaminase;L-isoleucine:2-oxoglutarate aminotransferase, EC 2.6.1.42
   2-oxoglutarate + L-isoleucine ⇌ (S)-3-methyl-2-oxopentanoate + L-glutamate  (system)
   Genes: NQ556_RS03365

3. (S)-2-aceto-2-hydroxybutanoate synthase;acetohydroxybutanoate synthase;pyruvate:2-oxobutanoate acetaldehydetransferase (decarboxylating), EC 2.2.1.6
   2-oxobutanoate + H+ + pyruvate → (S)-2-aceto-2-hydroxybutanoate + CO2  (system)
   Genes: ilvN or ilvB

Genes: ilvD, NQ556_RS03365, ilvN, ilvB

Subsystem: L-isoleucine biosynthesis IV